# Nucleotide metabolism - Flammeovirga sp. MY04
KEGG pathway flm01232
Organism: Flammeovirga sp. MY04 (Prokaryotes > Bacteria > Bacteroidota > Flammeovirga)
The steps and any description are KEGG's general ones. This genome's genes are matched to them by orthology.
Class: Pathway map

Deoxyribonucleotide biosynthesis, ADP/GDP/CDP/UDP => dATP/dGTP/dCTP/dUTP (module M00053, complete in this genome):
Step 1: ADP => dADP. dADP + Thioredoxin disulfide + H2O <=> Thioredoxin + ADP (R02017, EC 1.17.4.1). Catalysed by ribonucleoside-diphosphate reductase alpha chain: MY04_0705; ribonucleoside-diphosphate reductase beta chain: MY04_0704.
Step 2: dADP <=> dATP. ATP + dADP <=> ADP + dATP (R01137, EC 2.7.4.6). Catalysed by nucleoside-diphosphate kinase: ndk (MY04_0202).
Step 3: New starting compound: GDP => dGDP. dGDP + Thioredoxin disulfide + H2O <=> GDP + Thioredoxin (R02019, EC 1.17.4.1). Catalysed by ribonucleoside-diphosphate reductase alpha chain: MY04_0705; ribonucleoside-diphosphate reductase beta chain: MY04_0704.
Step 4: dGDP <=> dGTP. ATP + dGDP <=> ADP + dGTP (R01857, EC 2.7.4.6). Catalysed by nucleoside-diphosphate kinase: ndk.
Step 5: New starting compound: CDP => dCDP. dCDP + Thioredoxin disulfide + H2O <=> Thioredoxin + CDP (R02024, EC 1.17.4.1). Catalysed by ribonucleoside-diphosphate reductase alpha chain: MY04_0705; ribonucleoside-diphosphate reductase beta chain: MY04_0704.
Step 6: dCDP <=> dCTP. ATP + dCDP <=> ADP + dCTP (R02326, EC 2.7.4.6). Catalysed by nucleoside-diphosphate kinase: ndk.
Step 7: New starting compound: UDP <=> dUDP. dUDP + Thioredoxin disulfide + H2O <=> Thioredoxin + UDP (R02018, EC 1.17.4.1). Catalysed by ribonucleoside-diphosphate reductase alpha chain: MY04_0705; ribonucleoside-diphosphate reductase beta chain: MY04_0704.
Step 8: dUDP <=> dUTP. ATP + dUDP <=> ADP + dUTP (R02331, EC 2.7.4.6). Catalysed by nucleoside-diphosphate kinase: ndk.

Guanine ribonucleotide biosynthesis, IMP => GDP,GTP (module M00050, complete in this genome):
Step 1: IMP => Xanthosine 5'-phosphate. IMP + NAD+ + H2O <=> Xanthosine 5'-phosphate + NADH + H+ (R01130, EC 1.1.1.205). Catalysed by IMP dehydrogenase: MY04_0968, guaB (MY04_1614).
Step 2: Xanthosine 5'-phosphate => GMP. ATP + Xanthosine 5'-phosphate + Ammonia <=> AMP + Diphosphate + GMP (R01230, EC 6.3.5.2). Catalysed by GMP synthase (glutamine-hydrolysing): guaA (MY04_3351). Alternatively: ATP + Xanthosine 5'-phosphate + L-Glutamine + H2O <=> AMP + Diphosphate + GMP + L-Glutamate (R01231, EC 6.3.5.2). Catalysed by GMP synthase (glutamine-hydrolysing): guaA.
Step 3: GMP <=> GDP. ATP + GMP <=> ADP + GDP (R00332, EC 2.7.4.8). Catalysed by guanylate kinase: gmk (MY04_3192).
Step 4: GDP <=> GTP. ATP + GDP <=> ADP + GTP (R00330, EC 2.7.4.6). Catalysed by nucleoside-diphosphate kinase: ndk.

Pyrimidine ribonucleotide biosynthesis, UMP => UDP/UTP,CDP/CTP (module M00052, complete in this genome):
Step 1: UMP <=> UDP. ATP + UMP <=> ADP + UDP (R00158, EC 2.7.4.22). Catalysed by uridylate kinase: MY04_2315.
Step 2: UDP <=> UTP. ATP + UDP <=> ADP + UTP (R00156, EC 2.7.4.6). Catalysed by nucleoside-diphosphate kinase: ndk.
Step 3: UTP => CTP. ATP + UTP + Ammonia <=> ADP + Orthophosphate + CTP (R00571, EC 6.3.4.2). Catalysed by CTP synthase: MY04_1530. Alternatively: ATP + UTP + L-Glutamine + H2O <=> ADP + Orthophosphate + CTP + L-Glutamate (R00573, EC 6.3.4.2). Catalysed by CTP synthase: MY04_1530.
Step 4: CTP <=> CDP. ATP + CDP <=> ADP + CTP (R00570, EC 2.7.4.6). Catalysed by nucleoside-diphosphate kinase: ndk.

Adenine ribonucleotide biosynthesis, IMP => ADP,ATP (module M00049, complete in this genome):
Step 1: IMP => N6-(1,2-Dicarboxyethyl)-AMP. GTP + IMP + L-Aspartate <=> GDP + Orthophosphate + N6-(1,2-Dicarboxyethyl)-AMP (R01135, EC 6.3.4.4). Catalysed by adenylosuccinate synthase: MY04_0049.
Step 2: N6-(1,2-Dicarboxyethyl)-AMP => AMP. N6-(1,2-Dicarboxyethyl)-AMP <=> Fumarate + AMP (R01083, EC 4.3.2.2). Catalysed by adenylosuccinate lyase: purB (MY04_1274).
Step 3: AMP <=> ADP. ATP + AMP <=> 2 ADP (R00127, EC 2.7.4.3). Catalysed by adenylate kinase: MY04_2817.
Step 4: ADP <=> ATP. ATP + NDP <=> ADP + Nucleoside triphosphate (R00331, EC 2.7.4.6). Catalysed by nucleoside-diphosphate kinase: ndk.

Pyrimidine deoxyribonucleotide biosynthesis, UDP => dTTP (module M00938, partly present):
Step 1: UDP <=> dUDP. Reaction R02018 (MY04_0705, MY04_0704), as in step 7 of module M00053.
Step 2: dUDP <=> dUTP. Reaction R02331 (ndk), as in step 8 of module M00053.
Step 3: dUTP => dUMP. dUTP + H2O <=> dUMP + Diphosphate (R02100, EC 3.6.1.23). Catalysed by dUTP diphosphatase: dut (MY04_1176).
Step 4: dUMP => dTMP. dUMP + 5,10-Methylenetetrahydrofolate <=> Dihydrofolate + dTMP (R02101, EC 2.1.1.45). Catalysed by thymidylate synthase: MY04_1877.
Step 5: dTMP => dTDP. Reaction R02094. No gene is listed for this step.
Step 6: dTDP <=> dTTP. ATP + dTDP <=> ADP + dTTP (R02093, EC 2.7.4.6). Catalysed by nucleoside-diphosphate kinase: ndk.

Adenine ribonucleotide degradation, AMP => Urate (module M00958, partly present):
Step 1: AMP => IMP. Reaction R00181. No gene is listed for this step.
Step 2: IMP => Inosine. IMP + H2O <=> Inosine + Orthophosphate (R01126, EC 3.1.3.5). Catalysed by 5'-nucleotidase: MY04_0625; 5'/3'-nucleotidase: surE (MY04_1342).
Step 3: From the substrate of step 1: AMP => Adenosine. AMP + H2O <=> Adenosine + Orthophosphate (R00183, EC 3.1.3.5). Catalysed by 5'-nucleotidase: MY04_0625; 5'/3'-nucleotidase: surE.
Step 4: Adenosine => Inosine. Adenosine + H2O <=> Inosine + Ammonia (R01560, EC 3.5.4.4). Catalysed by purine-nucleoside/S-methyl-5'-thioadenosine phosphorylase / adenosine deaminase: pgeF (MY04_1851).
Step 5: Inosine <=> Hypoxanthine. Inosine + Orthophosphate <=> Hypoxanthine + alpha-D-Ribose 1-phosphate (R01863, EC 2.4.2.1). Catalysed by purine-nucleoside phosphorylase: MY04_2311; purine-nucleoside phosphorylase: deoD (MY04_1019); purine-nucleoside/S-methyl-5'-thioadenosine phosphorylase / adenosine deaminase: pgeF.
Step 6: Hypoxanthine => Xanthine. Reaction R01768 or R01769. No gene is listed for this step.
Step 7: Xanthine => Urate. Reaction R02103 or R02107. No gene is listed for this step.

Guanine ribonucleotide degradation, GMP => Urate (module M00959, partly present):
Step 1: GMP => Guanosine. GMP + H2O <=> Guanosine + Orthophosphate (R01227, EC 3.1.3.5). Catalysed by 5'-nucleotidase: MY04_0625; 5'/3'-nucleotidase: surE.
Step 2: Guanosine <=> Guanine. Guanosine + Orthophosphate <=> Guanine + alpha-D-Ribose 1-phosphate (R02147, EC 2.4.2.1). Catalysed by purine-nucleoside phosphorylase: MY04_2311; purine-nucleoside phosphorylase: deoD; purine-nucleoside/S-methyl-5'-thioadenosine phosphorylase / adenosine deaminase: pgeF.
Step 3: Guanine => Xanthine. Reaction R01676. No gene is listed for this step.
Step 4: Xanthine => Urate. Reaction R02103 or R02107. No gene is listed for this step.

Further reactions:
Adenine <=> AMP. AMP + Diphosphate <=> Adenine + 5-Phospho-alpha-D-ribose 1-diphosphate (R00190, EC 2.4.2.7). Catalysed by adenine phosphoribosyltransferase: MY04_5167.
Adenine => Hypoxanthine. Adenine + H2O <=> Hypoxanthine + Ammonia (R01244, EC 3.5.4.2). Catalysed by adenine deaminase: ade (MY04_1102).
Hypoxanthine => IMP. IMP + Diphosphate <=> Hypoxanthine + 5-Phospho-alpha-D-ribose 1-diphosphate (R01132, EC 2.4.2.8). Catalysed by hypoxanthine phosphoribosyltransferase: hpt (MY04_2004).
dGMP => Deoxyguanosine. dGMP + H2O <=> Deoxyguanosine + Orthophosphate (R01968, EC 3.1.3.5). Catalysed by 5'-nucleotidase: MY04_0625; 5'/3'-nucleotidase: surE.
Deoxyguanosine <=> Guanine. Deoxyguanosine + Orthophosphate <=> Guanine + 2-Deoxy-D-ribose 1-phosphate (R01969, EC 2.4.2.1). Catalysed by purine-nucleoside phosphorylase: MY04_2311; purine-nucleoside phosphorylase: deoD.
Guanine => GMP. GMP + Diphosphate <=> Guanine + 5-Phospho-alpha-D-ribose 1-diphosphate (R01229, EC 2.4.2.8). Catalysed by hypoxanthine phosphoribosyltransferase: hpt.
dGMP <=> dGDP. ATP + dGMP <=> ADP + dGDP (R02090, EC 2.7.4.8). Catalysed by guanylate kinase: gmk.
Uracil => UMP. UMP + Diphosphate <=> Uracil + 5-Phospho-alpha-D-ribose 1-diphosphate (R00966, EC 2.4.2.9). Catalysed by uracil phosphoribosyltransferase: upp (MY04_3881); pyrimidine operon attenuation protein / uracil phosphoribosyltransferase: pyrR (MY04_0790), MY04_3264.
UMP => Uridine. UMP + H2O <=> Uridine + Orthophosphate (R00963, EC 3.1.3.5). Catalysed by 5'-nucleotidase: MY04_0625; 5'/3'-nucleotidase: surE.
Uridine => UMP. ATP + Uridine <=> ADP + UMP (R00964, EC 2.7.1.48). Catalysed by uridine kinase: udk (MY04_2750).
Uridine => UMP. GTP + Uridine <=> GDP + UMP (R00968, EC 2.7.1.48). Catalysed by uridine kinase: udk.
Uridine <=> Uracil. Uridine + Orthophosphate <=> Uracil + alpha-D-Ribose 1-phosphate (R01876, EC 2.4.2.2). Catalysed by pyrimidine-nucleoside phosphorylase: MY04_1022.
CMP => Cytidine. CMP + H2O <=> Cytidine + Orthophosphate (R00511, EC 3.1.3.5). Catalysed by 5'-nucleotidase: MY04_0625; 5'/3'-nucleotidase: surE.
Cytidine => CMP. ATP + Cytidine <=> ADP + CMP (R00513, EC 2.7.1.48). Catalysed by uridine kinase: udk.
CMP <=> CDP. ATP + CMP <=> ADP + CDP (R00512, EC 2.7.4.25). Catalysed by CMP/dCMP kinase: MY04_1742.
Cytidine => CMP. GTP + Cytidine <=> GDP + CMP (R00517, EC 2.7.1.48). Catalysed by uridine kinase: udk.
Cytidine => Uridine. Cytidine + H2O <=> Uridine + Ammonia (R01878, EC 3.5.4.5). Catalysed by cytidine deaminase: cdd (MY04_3267).
Cytidine <=> Cytosine. Cytidine + Orthophosphate <=> Cytosine + alpha-D-Ribose 1-phosphate (R02296, EC 2.4.2.2). Catalysed by pyrimidine-nucleoside phosphorylase: MY04_1022.
dCMP => dUMP. dCMP + H2O <=> dUMP + Ammonia (R01663, EC 3.5.4.12). Catalysed by dCMP deaminase: MY04_1660.
dUMP => Deoxyuridine. dUMP + H2O <=> Deoxyuridine + Orthophosphate (R02102, EC 3.1.3.5). Catalysed by 5'-nucleotidase: MY04_0625; 5'/3'-nucleotidase: surE.
Deoxyuridine => dUMP. ATP + Deoxyuridine <=> ADP + dUMP (R02099, EC 2.7.1.21). Catalysed by thymidine kinase: MY04_2333.
dCMP => Deoxycytidine. dCMP + H2O <=> Deoxycytidine + Orthophosphate (R01664, EC 3.1.3.5). Catalysed by 5'-nucleotidase: MY04_0625; 5'/3'-nucleotidase: surE.
Deoxycytidine => dCMP. ATP + Deoxycytidine <=> ADP + dCMP (R01666, EC 2.7.1.74). Catalysed by deoxyadenosine/deoxycytidine kinase: MY04_3480, MY04_3481, MY04_3482.
dCMP <=> dCDP. ATP + dCMP <=> ADP + dCDP (R01665, EC 2.7.4.25). Catalysed by CMP/dCMP kinase: MY04_1742.
Deoxycytidine => Deoxyuridine. Deoxycytidine + H2O <=> Deoxyuridine + Ammonia (R02485, EC 3.5.4.5). Catalysed by cytidine deaminase: cdd.
dCTP => dUTP. dCTP + H2O <=> dUTP + Ammonia (R02325, EC 3.5.4.13). Catalysed by dCTP deaminase: MY04_0465.
dTMP => Thymidine. dTMP + H2O <=> Thymidine + Orthophosphate (R01569, EC 3.1.3.5). Catalysed by 5'-nucleotidase: MY04_0625; 5'/3'-nucleotidase: surE.
Thymidine => dTMP. ATP + Thymidine <=> ADP + dTMP (R01567, EC 2.7.1.21). Catalysed by thymidine kinase: MY04_2333.
Thymidine <=> Thymine. Thymidine + Orthophosphate <=> Thymine + 2-Deoxy-D-ribose 1-phosphate (R01570, EC 2.4.2.2). Catalysed by pyrimidine-nucleoside phosphorylase: MY04_1022.
dTTP => dTMP. dTTP + H2O <=> dTMP + Diphosphate (R11323, EC 3.6.1.-). Catalysed by nucleoside triphosphate pyrophosphatase: maf (MY04_0959).
Adenosine <=> Adenine. Adenosine + Orthophosphate <=> Adenine + alpha-D-Ribose 1-phosphate (R01561, EC 2.4.2.1). Catalysed by purine-nucleoside phosphorylase: MY04_2311; purine-nucleoside phosphorylase: deoD; purine-nucleoside/S-methyl-5'-thioadenosine phosphorylase / adenosine deaminase: pgeF.
Xanthine => Xanthosine 5'-phosphate. Xanthosine 5'-phosphate + Diphosphate <=> Xanthine + 5-Phospho-alpha-D-ribose 1-diphosphate (R02142, EC 2.4.2.8). Catalysed by hypoxanthine phosphoribosyltransferase: hpt.
Xanthosine 5'-phosphate => Xanthosine. Xanthosine 5'-phosphate + H2O <=> Xanthosine + Orthophosphate (R02719, EC 3.1.3.5). Catalysed by 5'-nucleotidase: MY04_0625; 5'/3'-nucleotidase: surE.
Xanthosine <=> Xanthine. Xanthosine + Orthophosphate <=> Xanthine + alpha-D-Ribose 1-phosphate (R02297, EC 2.4.2.1). Catalysed by purine-nucleoside phosphorylase: MY04_2311; purine-nucleoside phosphorylase: deoD.
ATP => dATP. dATP + Thioredoxin disulfide + H2O <=> ATP + Thioredoxin (R02014, EC 1.17.4.2). Catalysed by ribonucleoside-triphosphate reductase (thioredoxin): MY04_3968.
ATP => dATP. ATP + Formate <=> dATP + CO2 + H2O (R11634, EC 1.1.98.6). Catalysed by ribonucleoside-triphosphate reductase (formate): nrdD (MY04_2255).
GTP => dGTP. dGTP + Thioredoxin disulfide + H2O <=> GTP + Thioredoxin (R02020, EC 1.17.4.2). Catalysed by ribonucleoside-triphosphate reductase (thioredoxin): MY04_3968.
GTP => dGTP. GTP + Formate <=> dGTP + CO2 + H2O (R11633, EC 1.1.98.6). Catalysed by ribonucleoside-triphosphate reductase (formate): nrdD.
UTP => UMP. UTP + H2O <=> UMP + Diphosphate (R00662, EC 3.6.1.-). Catalysed by nucleoside triphosphate pyrophosphatase: maf.
UTP => dUTP. dUTP + Thioredoxin disulfide + H2O <=> UTP + Thioredoxin (R02023, EC 1.17.4.2). Catalysed by ribonucleoside-triphosphate reductase (thioredoxin): MY04_3968.
UTP => dUTP. UTP + Formate <=> dUTP + CO2 + H2O (R11635, EC 1.1.98.6). Catalysed by ribonucleoside-triphosphate reductase (formate): nrdD.
CTP => CMP. CTP + H2O <=> CMP + Diphosphate (R00515, EC 3.6.1.-). Catalysed by nucleoside triphosphate pyrophosphatase: maf.
CTP => dCTP. dCTP + Thioredoxin disulfide + H2O <=> CTP + Thioredoxin (R02022, EC 1.17.4.2). Catalysed by ribonucleoside-triphosphate reductase (thioredoxin): MY04_3968.
CTP => dCTP. CTP + Formate <=> dCTP + CO2 + H2O (R11636, EC 1.1.98.6). Catalysed by ribonucleoside-triphosphate reductase (formate): nrdD.
XTP => Xanthosine 5'-phosphate. XTP + H2O <=> Xanthosine 5'-phosphate + Diphosphate (R02720, EC 3.6.1.66). Catalysed by XTP/dITP diphosphohydrolase: MY04_3374.
dIDP <=> dITP. ATP + dIDP <=> ADP + dITP (R03530, EC 2.7.4.6). Catalysed by nucleoside-diphosphate kinase: ndk.
dITP => 2'-Deoxyinosine 5'-phosphate. dITP + H2O <=> 2'-Deoxyinosine 5'-phosphate + Diphosphate (R03531, EC 3.6.1.66). Catalysed by XTP/dITP diphosphohydrolase: MY04_3374.
2'-Deoxyinosine 5'-phosphate => Deoxyinosine. 2'-Deoxyinosine 5'-phosphate + H2O <=> Deoxyinosine + Orthophosphate (R12958, EC 3.1.3.5). Catalysed by 5'-nucleotidase: MY04_0625; 5'/3'-nucleotidase: surE.
Deoxyinosine <=> Hypoxanthine. Deoxyinosine + Orthophosphate <=> Hypoxanthine + 2-Deoxy-D-ribose 1-phosphate (R02748, EC 2.4.2.1). Catalysed by purine-nucleoside phosphorylase: MY04_2311; purine-nucleoside phosphorylase: deoD.
XTP => XDP. XTP + H2O <=> XDP + Orthophosphate (R12589, EC 3.6.1.73). Catalysed by inosine/xanthosine triphosphatase: yjjX (MY04_1764).
ITP => IDP. ITP + H2O <=> IDP + Orthophosphate (R00719, EC 3.6.1.73). Catalysed by inosine/xanthosine triphosphatase: yjjX.
IDP <=> ITP. ATP + IDP <=> ADP + ITP (R00722, EC 2.7.4.6). Catalysed by nucleoside-diphosphate kinase: ndk.
dAMP <=> dADP. ATP + dAMP <=> ADP + dADP (R01547, EC 2.7.4.3). Catalysed by adenylate kinase: MY04_2817.
dAMP => Deoxyadenosine. dAMP + H2O <=> Deoxyadenosine + Orthophosphate (R02088, EC 3.1.3.5). Catalysed by 5'-nucleotidase: MY04_0625; 5'/3'-nucleotidase: surE.
Deoxyadenosine => dAMP. ATP + Deoxyadenosine <=> ADP + dAMP (R02089, EC 2.7.1.76). Catalysed by deoxyadenosine/deoxycytidine kinase: MY04_3480, MY04_3481, MY04_3482.
Deoxyadenosine <=> Adenine. Deoxyadenosine + Orthophosphate <=> Adenine + 2-Deoxy-D-ribose 1-phosphate (R02557, EC 2.4.2.1). Catalysed by purine-nucleoside phosphorylase: MY04_2311; purine-nucleoside phosphorylase: deoD.

Modules complete in this genome:
Adenine ribonucleotide biosynthesis, IMP => ADP,ATP (M00049)
Guanine ribonucleotide biosynthesis, IMP => GDP,GTP (M00050)
Pyrimidine ribonucleotide biosynthesis, UMP => UDP/UTP,CDP/CTP (M00052)
Deoxyribonucleotide biosynthesis, ADP/GDP/CDP/UDP => dATP/dGTP/dCTP/dUTP (M00053)
